iTgon (maureencarey/paradigm): Fatty acid oxidation
Organism: an organism or community that the file does not name
13 reactions.
The model file names no subsystems; reactions are grouped by the subsystem or pathway that their identifiers have in BiGG, VMH, KEGG or MetaCyc, so a group may be only a fragment of its pathway.

1. Long-Chain-Fatty-Acid- Coenzyme A Ligase (RE2912M)
   ATP + CoA + Hexadecenoate (n-C16:1) => AMP + Hexadecenoyl-CoA (n-C16:1CoA) + Diphosphate  (mitochondrion)

2. Beta oxidation fatty acid (FAOXC1611402m)
   CoA + H2O + Hexadecenoyl-CoA (n-C16:1CoA) + NAD+ => Acetyl-CoA + H+ + NADH + Tetradecanoyl-CoA (n-C14:0CoA)  (mitochondrion)
   MetaNetX MNXR99299

3. Beta oxidation of long chain fatty acid (FAOXC140)
   6 CoA + 6 FAD + 6 H2O + 6 NAD+ + Tetradecanoyl-CoA (n-C14:0CoA) => 7 Acetyl-CoA + 6 FADH2 + 6 H+ + 6 NADH  (mitochondrion)
   MetaNetX MNXR99281

4. Beta oxidation of long chain fatty acid (FAOXC160)
   7 CoA + 7 FAD + 7 H2O + 7 NAD+ + Palmitoyl-CoA (n-C16:0CoA) => 8 Acetyl-CoA + 7 FADH2 + 7 H+ + 7 NADH  (mitochondrion)
   MetaNetX MNXR99294

5. Beta oxidation of long chain fatty acid (FAOXC10080m)
   CoA + Decanoyl-CoA (n-C10:0CoA) + FAD + H2O + NAD+ => Acetyl-CoA + FADH2 + H+ + NADH + Octanoyl-CoA (n-C8:0CoA)  (mitochondrion)
   MetaNetX MNXR99262

6. Beta oxidation of med/long chain fatty acid (FAOXC80)
   3 CoA + 3 FAD + 3 H2O + 3 NAD+ + Octanoyl-CoA (n-C8:0CoA) => 4 Acetyl-CoA + 3 FADH2 + 3 H+ + 3 NADH  (mitochondrion)
   MetaNetX MNXR99373

7. Carnitine O-Palmitoyltransferase (HMR_2611)
   9E-Tetradecenoyl Coenzyme A + L-Carnitine + 2 H+ => CoA + Tetradecanoyl carnitine  (cytoplasm)

8. Beta oxidation  fatty acid (FAOXC1811603m)
   5 CoA + 4 FAD + 5 H2O + 5 NAD+ + Octadecenoyl-CoA (n-C18:1CoA) => 5 Acetyl-CoA + 4 FADH2 + 5 H+ + 5 NADH + Octanoyl-CoA (n-C8:0CoA)  (mitochondrion)
   MetaNetX MNXR99317

9. Fatty-acid--CoA ligase (FACOAL226)
   ATP + CoA + Cervonic acid, C22:6 n-3 => AMP + Cervonyl coenzyme A + Diphosphate  (cytoplasm)
   MetaNetX MNXR99190

10. Beta oxidation of long chain fatty acid (FAOXC226)
   Cervonyl coenzyme A + 10 CoA + 4 FAD + 10 H2O + 10 NAD+ => 11 Acetyl-CoA + 4 FADH2 + 10 H+ + 10 NADH  (mitochondrion)
   MetaNetX MNXR99355

11. Trans-2-enoyl-CoA reductase (NADPH) (C10:0) (ACOAR4mc), EC 1.3.1.8
   Trans-Dec-2-enoyl-CoA + H+ + NADPH => Decanoyl-CoA (n-C10:0CoA) + NADP+  (cytoplasm)
   MetaNetX MNXR95372

12. Trans-2-enoyl-CoA reductase (NADPH) (C16:0) (ACOAR7mc), EC 1.3.1.38, 1.3.1.8
   H+ + Trans-Hexadec-2-enoyl-CoA + NADPH => NADP+ + Palmitoyl-CoA (n-C16:0CoA)  (cytoplasm)
   Rhea 36145, 36146; KEGG R01278; MetaNetX MNXR95375

13. Trans-2-enoyl-CoA reductase (NADPH) (C12:0) (ACOAR5mc), EC 1.3.1.38, 1.3.1.8
   Trans-Dodec-2-enoyl-CoA + H+ + NADPH => Dodecanoyl-CoA (n-C12:0CoA) + NADP+  (cytoplasm)
   Rhea 44967, 44964; KEGG R03856; MetaNetX MNXR95373